One subsystem of 626522.3 (emmamglass/bacterialvaginosis_interactions), a genome-scale metabolic model of Alloprevotella tannerae ATCC 51259: 3 reactions and 2 genes.
The model file names no subsystems; reactions are grouped by the subsystem or pathway that their identifiers have in BiGG, VMH, KEGG or MetaCyc, so a group may be only a fragment of its pathway.
Identifiers like bcac:CGC64_13580 are KEGG genes, often of other species, which seem to stand in for this genome's matching genes.

1. 6-Carboxyhexanoyl-Coa:L-Alanine C-Carboxyhexanoyltransferase (Decarboxylating), EC 2.3.1.47
   Pimeloyl-CoA + L-Alanine + H+ <=> 8-Amino-7-oxononanoate + CoA + CO2  (cytosol)
   Genes: bcac:CGC64_13580

2. Biotin:CoA ligase (AMP-forming), EC 6.2.1.11, 6.3.4.10, 6.3.4.11
   BIOT + ATP => Biotinyl-5-AMP + PPi  (cytosol)
   Genes: bfr:BF0704

3. Biotinyl-5'-AMP:apo-[carboxylase] ligase (AMP-forming), EC 6.3.4.10, 6.3.4.11, 6.3.4.15
   Apo-[carboxylase] + Biotinyl-5-AMP <=> Holo-[carboxylase] + AMP + 2 H+  (cytosol)
   Genes: bfr:BF0704

Genes: bcac:CGC64_13580, bfr:BF0704

Subsystem: Biotin metabolism